A KEGG organism pathway
Organism: Aurantivibrio infirmus 4NH20-0068
Projected from a reference pathway through KEGG orthologs, so not all of it need apply to this organism.
Only part of this genome's gene assignments is listed here.

## Reactions
- Acetyl-[acyl-carrier protein] + Malonyl-[acyl-carrier protein] <=> Acetoacetyl-[acp]. Acetyl-[acyl-carrier protein] + Malonyl-[acyl-carrier protein] <=> Acetoacetyl-[acp] + CO2 + Acyl-carrier protein (R04355, EC 2.3.1.41). Catalysed by 3-oxoacyl-[acyl-carrier-protein] synthase I: fabB (NBRC116181_31240).
- (3R)-3-Hydroxybutanoyl-[acyl-carrier protein] <=> But-2-enoyl-[acyl-carrier protein]. (3R)-3-Hydroxybutanoyl-[acyl-carrier protein] <=> But-2-enoyl-[acyl-carrier protein] + H2O (R04428, EC 4.2.1.59). Catalysed by 3-hydroxyacyl-[acyl-carrier protein] dehydratase / trans-2-decenoyl-[acyl-carrier protein] isomerase: fabA (NBRC116181_31230).
- Butyryl-[acp] + Malonyl-[acyl-carrier protein] <=> 3-Oxohexanoyl-[acp]. Butyryl-[acp] + Malonyl-[acyl-carrier protein] <=> 3-Oxohexanoyl-[acp] + CO2 + Acyl-carrier protein (R04952, EC 2.3.1.41). Catalysed by 3-oxoacyl-[acyl-carrier-protein] synthase I: fabB.
- (3R)-3-Hydroxyhexanoyl-[acyl-carrier protein] <=> trans-Hex-2-enoyl-[acp]. (3R)-3-Hydroxyhexanoyl-[acyl-carrier protein] <=> trans-Hex-2-enoyl-[acp] + H2O (R04954, EC 4.2.1.59). Catalysed by 3-hydroxyacyl-[acyl-carrier protein] dehydratase / trans-2-decenoyl-[acyl-carrier protein] isomerase: fabA.
- Hexanoyl-[acp] + Malonyl-[acyl-carrier protein] <=> 3-Oxooctanoyl-[acp]. Hexanoyl-[acp] + Malonyl-[acyl-carrier protein] <=> 3-Oxooctanoyl-[acp] + CO2 + Acyl-carrier protein (R04957, EC 2.3.1.41). Catalysed by 3-oxoacyl-[acyl-carrier-protein] synthase I: fabB.
- (3R)-3-Hydroxyoctanoyl-[acyl-carrier protein] <=> trans-Oct-2-enoyl-[acp]. (3R)-3-Hydroxyoctanoyl-[acyl-carrier protein] <=> trans-Oct-2-enoyl-[acp] + H2O (R04537, EC 4.2.1.59). Catalysed by 3-hydroxyacyl-[acyl-carrier protein] dehydratase / trans-2-decenoyl-[acyl-carrier protein] isomerase: fabA.
- Octanoyl-[acp] + Malonyl-[acyl-carrier protein] <=> 3-Oxodecanoyl-[acp]. Octanoyl-[acp] + Malonyl-[acyl-carrier protein] <=> 3-Oxodecanoyl-[acp] + CO2 + Acyl-carrier protein (R04960, EC 2.3.1.41). Catalysed by 3-oxoacyl-[acyl-carrier-protein] synthase I: fabB.
- (3R)-3-Hydroxydecanoyl-[acyl-carrier protein] <=> trans-Dec-2-enoyl-[acp]. (3R)-3-Hydroxydecanoyl-[acyl-carrier protein] <=> trans-Dec-2-enoyl-[acp] + H2O (R04535, EC 4.2.1.59). Catalysed by 3-hydroxyacyl-[acyl-carrier protein] dehydratase / trans-2-decenoyl-[acyl-carrier protein] isomerase: fabA.
- Decanoyl-[acp] + Malonyl-[acyl-carrier protein] <=> 3-Oxododecanoyl-[acp]. Decanoyl-[acp] + Malonyl-[acyl-carrier protein] <=> 3-Oxododecanoyl-[acp] + CO2 + Acyl-carrier protein (R04963, EC 2.3.1.41). Catalysed by 3-oxoacyl-[acyl-carrier-protein] synthase I: fabB.
- (3R)-3-Hydroxydodecanoyl-[acyl-carrier protein] <=> trans-Dodec-2-enoyl-[acp]. (3R)-3-Hydroxydodecanoyl-[acyl-carrier protein] <=> trans-Dodec-2-enoyl-[acp] + H2O (R04965, EC 4.2.1.59). Catalysed by 3-hydroxyacyl-[acyl-carrier protein] dehydratase / trans-2-decenoyl-[acyl-carrier protein] isomerase: fabA.
- Dodecanoyl-[acyl-carrier protein] + Malonyl-[acyl-carrier protein] <=> 3-Oxotetradecanoyl-[acp]. Dodecanoyl-[acyl-carrier protein] + Malonyl-[acyl-carrier protein] <=> 3-Oxotetradecanoyl-[acp] + CO2 + Acyl-carrier protein (R04726, EC 2.3.1.41). Catalysed by 3-oxoacyl-[acyl-carrier-protein] synthase I: fabB.
- (3R)-3-Hydroxytetradecanoyl-[acyl-carrier protein] <=> trans-Tetradec-2-enoyl-[acp]. (3R)-3-Hydroxytetradecanoyl-[acyl-carrier protein] <=> trans-Tetradec-2-enoyl-[acp] + H2O (R04568, EC 4.2.1.59). Catalysed by 3-hydroxyacyl-[acyl-carrier protein] dehydratase / trans-2-decenoyl-[acyl-carrier protein] isomerase: fabA.
- Tetradecanoyl-[acp] + Malonyl-[acyl-carrier protein] <=> 3-Oxohexadecanoyl-[acp]. Tetradecanoyl-[acp] + Malonyl-[acyl-carrier protein] <=> 3-Oxohexadecanoyl-[acp] + CO2 + Acyl-carrier protein (R04968, EC 2.3.1.41). Catalysed by 3-oxoacyl-[acyl-carrier-protein] synthase I: fabB.
- (3R)-3-Hydroxypalmitoyl-[acyl-carrier protein] <=> trans-Hexadec-2-enoyl-[acp]. (3R)-3-Hydroxypalmitoyl-[acyl-carrier protein] <=> trans-Hexadec-2-enoyl-[acp] + H2O (R04544, EC 4.2.1.59). Catalysed by 3-hydroxyacyl-[acyl-carrier protein] dehydratase / trans-2-decenoyl-[acyl-carrier protein] isomerase: fabA.
- Fumarate <=> (S)-Malate. (S)-Malate <=> Fumarate + H2O (R01082, EC 4.2.1.2). Catalysed by fumarate hydratase, class II: fumC (NBRC116181_28350).
- Succinate <=> Succinyl-CoA. ATP + Succinate + CoA <=> ADP + Orthophosphate + Succinyl-CoA (R00405, EC 6.2.1.5). Catalysed by succinyl-CoA synthetase alpha subunit: sucD (NBRC116181_14200); succinyl-CoA synthetase beta subunit: sucC (NBRC116181_14190).
- Isocitrate <=> cis-Aconitate. Isocitrate <=> cis-Aconitate + H2O (R01900, EC 4.2.1.3). Catalysed by aconitate hydratase 2 / 2-methylisocitrate dehydratase: acnB (NBRC116181_19570).
- cis-Aconitate <=> Citrate. Citrate <=> cis-Aconitate + H2O (R01325, EC 4.2.1.3). Catalysed by aconitate hydratase 2 / 2-methylisocitrate dehydratase: acnB.
- L-Methionine <=> S-Adenosyl-L-methionine. Orthophosphate + Diphosphate + S-Adenosyl-L-methionine <=> ATP + L-Methionine + H2O (R00177, EC 2.5.1.6). Catalysed by S-adenosylmethionine synthetase: metK (NBRC116181_01300).
- 2-(Formamido)-N1-(5'-phosphoribosyl)acetamidine <=> Aminoimidazole ribotide. ATP + 2-(Formamido)-N1-(5'-phosphoribosyl)acetamidine <=> ADP + Orthophosphate + Aminoimidazole ribotide (R04208, EC 6.3.3.1). Catalysed by phosphoribosylformylglycinamidine cyclo-ligase: purM (NBRC116181_11460).
- Pyruvate <=> (S)-2-Acetolactate. (S)-2-Acetolactate + CO2 <=> 2 Pyruvate (R00226, EC 2.2.1.6). Catalysed by acetolactate synthase I/III small subunit: ilvN_1 (NBRC116181_05650).
- 2-Oxobutanoate <=> (S)-2-Aceto-2-hydroxybutanoate. Pyruvate + 2-Oxobutanoate <=> (S)-2-Aceto-2-hydroxybutanoate + CO2 (R08648, EC 2.2.1.6). Catalysed by acetolactate synthase I/III small subunit: ilvN_1.
- Glycine <=> Ammonia. Glycine + Tetrahydrofolate + NAD+ <=> 5,10-Methylenetetrahydrofolate + Ammonia + CO2 + NADH + H+ (R01221, EC 1.4.1.27). Catalysed by dihydrolipoyl dehydrogenase: lpdA (NBRC116181_14180).
- Malonyl-[acp] methyl ester <=> 3-Ketoglutaryl-[acp] methyl ester. Malonyl-[acp] methyl ester + Malonyl-[acyl-carrier protein] <=> 3-Ketoglutaryl-[acp] methyl ester + CO2 + Acyl-carrier protein (R10115, EC 2.3.1.41). Catalysed by 3-oxoacyl-[acyl-carrier-protein] synthase I: fabB.
- Glutaryl-[acp] methyl ester <=> 3-Ketopimeloyl-[acp] methyl ester. Glutaryl-[acp] methyl ester + Malonyl-[acyl-carrier protein] <=> 3-Ketopimeloyl-[acp] methyl ester + CO2 + Acyl-carrier protein (R10119, EC 2.3.1.41). Catalysed by 3-oxoacyl-[acyl-carrier-protein] synthase I: fabB.
- (2S,4S)-4-Hydroxy-2,3,4,5-tetrahydrodipicolinate <=> 2,3,4,5-Tetrahydrodipicolinate. 2,3,4,5-Tetrahydrodipicolinate + NAD+ + H2O <=> (2S,4S)-4-Hydroxy-2,3,4,5-tetrahydrodipicolinate + NADH + H+ (R04198, EC 1.17.1.8). Catalysed by 4-hydroxy-tetrahydrodipicolinate reductase: dapB (NBRC116181_29430).
- (2S,4S)-4-Hydroxy-2,3,4,5-tetrahydrodipicolinate <=> 2,3,4,5-Tetrahydrodipicolinate. 2,3,4,5-Tetrahydrodipicolinate + NADP+ + H2O <=> (2S,4S)-4-Hydroxy-2,3,4,5-tetrahydrodipicolinate + NADPH + H+ (R04199, EC 1.17.1.8). Catalysed by 4-hydroxy-tetrahydrodipicolinate reductase: dapB.
- (Z)-But-2-ene-1,2,3-tricarboxylate <=> (2S,3R)-3-Hydroxybutane-1,2,3-tricarboxylate. (2S,3R)-3-Hydroxybutane-1,2,3-tricarboxylate <=> (Z)-But-2-ene-1,2,3-tricarboxylate + H2O (R04425, EC 4.2.1.99). Catalysed by aconitate hydratase 2 / 2-methylisocitrate dehydratase: acnB.
- Enzyme N6-(dihydrolipoyl)lysine <=> Enzyme N6-(lipoyl)lysine. Enzyme N6-(dihydrolipoyl)lysine + NAD+ <=> Enzyme N6-(lipoyl)lysine + NADH + H+ (R07618, EC 1.8.1.4). Catalysed by dihydrolipoyl dehydrogenase: lpdA.
- N-Acetyl-L-glutamate <=> N-Acetyl-L-glutamate 5-phosphate. ATP + N-Acetyl-L-glutamate <=> ADP + N-Acetyl-L-glutamate 5-phosphate (R02649, EC 2.7.2.8). Catalysed by acetylglutamate kinase: argB (NBRC116181_35370).
- 7-Carboxy-7-carbaguanine <=> 7-Cyano-7-carbaguanine. 2 ATP + Ammonia + 7-Carboxy-7-carbaguanine <=> 2 AMP + 2 Diphosphate + 7-Cyano-7-carbaguanine (R09978, EC 6.3.4.20). Catalysed by 7-cyano-7-deazaguanine synthase: queC (NBRC116181_28910).
- 2-Dehydro-3-deoxy-D-arabino-heptonate 7-phosphate <=> 3-Dehydroquinate. 2-Dehydro-3-deoxy-D-arabino-heptonate 7-phosphate <=> 3-Dehydroquinate + Orthophosphate (R03083, EC 4.2.3.4). Catalysed by 3-dehydroquinate synthase: aroB (NBRC116181_02370).
- Acetate <=> Acetyl-CoA. ATP + Acetate + CoA <=> AMP + Diphosphate + Acetyl-CoA (R00235, EC 6.2.1.1). Catalysed by acetyl-CoA synthetase: acs (NBRC116181_04050).
- O-Phospho-4-hydroxy-L-threonine <=> 2-Amino-3-oxo-4-phosphonooxybutyrate. O-Phospho-4-hydroxy-L-threonine + NAD+ <=> 2-Amino-3-oxo-4-phosphonooxybutyrate + NADH + H+ (R05681, EC 1.1.1.262). Catalysed by 4-hydroxythreonine-4-phosphate dehydrogenase: pdxA (NBRC116181_26920).
- 2-Amino-3-oxo-4-phosphonooxybutyrate <=> 3-Amino-2-oxopropyl phosphate. 2-Amino-3-oxo-4-phosphonooxybutyrate <=> 3-Amino-2-oxopropyl phosphate + CO2 (R07406, EC 1.1.1.262). Catalysed by 4-hydroxythreonine-4-phosphate dehydrogenase: pdxA.
- alpha-D-Glucosamine 1-phosphate <=> N-Acetyl-alpha-D-glucosamine 1-phosphate. Acetyl-CoA + alpha-D-Glucosamine 1-phosphate <=> CoA + N-Acetyl-alpha-D-glucosamine 1-phosphate (R05332, EC 2.3.1.157). Catalysed by bifunctional UDP-N-acetylglucosamine pyrophosphorylase / glucosamine-1-phosphate N-acetyltransferase: glmU (NBRC116181_35870).
- N-Acetyl-alpha-D-glucosamine 1-phosphate <=> UDP-N-acetyl-alpha-D-glucosamine. UTP + N-Acetyl-alpha-D-glucosamine 1-phosphate <=> Diphosphate + UDP-N-acetyl-alpha-D-glucosamine (R00416, EC 2.7.7.23). Catalysed by bifunctional UDP-N-acetylglucosamine pyrophosphorylase / glucosamine-1-phosphate N-acetyltransferase: glmU.
- Xanthosine 5'-phosphate <=> GMP. ATP + Xanthosine 5'-phosphate + Ammonia <=> AMP + Diphosphate + GMP (R01230, EC 6.3.5.2). Catalysed by GMP synthase (glutamine-hydrolysing): guaA (NBRC116181_12180).
- Xanthosine 5'-phosphate <=> GMP. ATP + Xanthosine 5'-phosphate + L-Glutamine + H2O <=> AMP + Diphosphate + GMP + L-Glutamate (R01231, EC 6.3.5.2). Catalysed by GMP synthase (glutamine-hydrolysing): guaA.
- Sulfate <=> Adenylyl sulfate. ATP + Sulfate <=> Diphosphate + Adenylyl sulfate (R00529, EC 2.7.7.4). Catalysed by sulfate adenylyltransferase subunit 2: cysD (NBRC116181_12510).
- Dihydrolipoylprotein <=> Lipoylprotein. Dihydrolipoylprotein + NAD+ <=> Lipoylprotein + NADH + H+ (R03815, EC 1.8.1.4). Catalysed by dihydrolipoyl dehydrogenase: lpdA.
- Isocitrate <=> Citrate. Citrate <=> Isocitrate (R01324, EC 4.2.1.3). Catalysed by aconitate hydratase 2 / 2-methylisocitrate dehydratase: acnB.
- 2-Oxoadipate <=> Glutaryl-CoA. 2-Oxoadipate + CoA + NAD+ <=> Glutaryl-CoA + CO2 + NADH + H+ (R01933, EC 1.2.1.-). Catalysed by dihydrolipoyl dehydrogenase: lpdA.
- Malonyl-[acyl-carrier protein] + Hexadecanoyl-[acp] <=> 3-Oxostearoyl-[acp]. Hexadecanoyl-[acp] + Malonyl-[acyl-carrier protein] <=> 3-Oxostearoyl-[acp] + Acyl-carrier protein + CO2 (R07762, EC 2.3.1.41). Catalysed by 3-oxoacyl-[acyl-carrier-protein] synthase I: fabB.
- Pantetheine 4'-phosphate <=> Dephospho-CoA. Dephospho-CoA + H2O <=> Pantetheine 4'-phosphate + AMP (R03036, EC 3.6.1.9). Catalysed by nucleoside triphosphate diphosphatase: mazG (NBRC116181_10340).
- Acetate <=> Acetyl adenylate. ATP + Acetate <=> Diphosphate + Acetyl adenylate (R00316, EC 6.2.1.1). Catalysed by acetyl-CoA synthetase: acs.
- Acetyl adenylate <=> Acetyl-CoA. Acetyl adenylate + CoA <=> AMP + Acetyl-CoA (R00236, EC 6.2.1.1). Catalysed by acetyl-CoA synthetase: acs.
- Pyruvate <=> Acetyl-CoA. Pyruvate + CoA + NAD+ <=> Acetyl-CoA + CO2 + NADH + H+ (R00209, EC 1.2.1.104). Catalysed by dihydrolipoyl dehydrogenase: lpdA.
- 2-Oxoglutarate <=> Succinyl-CoA. 2-Oxoglutarate + CoA + NAD+ <=> Succinyl-CoA + CO2 + NADH + H+ (R08549, EC 1.2.1.105). Catalysed by dihydrolipoyl dehydrogenase: lpdA.
- Itaconate <=> Itaconyl-CoA. ATP + Itaconate + CoA <=> ADP + Orthophosphate + Itaconyl-CoA (R02404, EC 6.2.1.5). Catalysed by succinyl-CoA synthetase alpha subunit: sucD; succinyl-CoA synthetase beta subunit: sucC.
- GTP <=> GMP. GTP + H2O <=> GMP + Diphosphate (R00426, EC 3.6.1.9). Catalysed by nucleoside triphosphate diphosphatase: mazG.
- Tetrahydrofolate <=> 10-Formyltetrahydrofolate. 10-Formyltetrahydrofolate + H2O <=> Formate + Tetrahydrofolate (R00944, EC 3.5.1.10). Catalysed by formyltetrahydrofolate deformylase: purU (NBRC116181_05970).
- ATP <=> AMP. ATP + H2O <=> AMP + Diphosphate (R00087, EC 3.6.1.9). Catalysed by nucleoside triphosphate diphosphatase: mazG.
- CTP <=> CMP. CTP + H2O <=> CMP + Diphosphate (R00515, EC 3.6.1.9). Catalysed by nucleoside triphosphate diphosphatase: mazG.
- dCTP <=> dUTP. dCTP + H2O <=> dUTP + Ammonia (R02325, EC 3.5.4.13). Catalysed by dCTP deaminase: dcd (NBRC116181_11420).
- UMP <=> UTP. UTP + H2O <=> UMP + Diphosphate (R00662, EC 3.6.1.9). Catalysed by nucleoside triphosphate diphosphatase: mazG.
- UDP-glucose <=> D-Glucose 1-phosphate. UDP-glucose + H2O <=> UMP + D-Glucose 1-phosphate (R00287, EC 3.6.1.9). Catalysed by nucleoside triphosphate diphosphatase: mazG.
- Nicotinate D-ribonucleotide <=> Deamino-NAD+. Deamino-NAD+ + H2O <=> AMP + Nicotinate D-ribonucleotide (R03004, EC 3.6.1.9). Catalysed by nucleoside triphosphate diphosphatase: mazG.
- dTTP <=> dTMP. dTTP + H2O <=> dTMP + Diphosphate (R11323, EC 3.6.1.9). Catalysed by nucleoside triphosphate diphosphatase: mazG.
- Urea <=> HCO3-. Urea + 2 H2O <=> HCO3- + 2 Ammonia (R13420, EC 3.5.1.5). Catalysed by urease subunit alpha: ureC (NBRC116181_00650).
- Propanoate <=> Propanoyl-CoA. ATP + Propanoate + CoA <=> AMP + Diphosphate + Propanoyl-CoA (R00925, EC 6.2.1.1). Catalysed by acetyl-CoA synthetase: acs.
- ITP <=> IMP. ITP + H2O <=> IMP + Diphosphate (R00720, EC 3.6.1.66, 3.6.1.8). Catalysed by nucleoside triphosphate diphosphatase: mazG.
- Nicotinamide D-ribonucleotide <=> NAD+. NAD+ + H2O <=> AMP + Nicotinamide D-ribonucleotide (R00103, EC 3.6.1.9). Catalysed by nucleoside triphosphate diphosphatase: mazG.
- (3R)-3-Hydroxyacyl-[acyl-carrier protein] <=> trans-2,3-Dehydroacyl-[acyl-carrier protein]. (3R)-3-Hydroxyacyl-[acyl-carrier protein] <=> trans-2,3-Dehydroacyl-[acyl-carrier protein] + H2O (R10208, EC 4.2.1.59). Catalysed by 3-hydroxyacyl-[acyl-carrier protein] dehydratase / trans-2-decenoyl-[acyl-carrier protein] isomerase: fabA.
- Glutaminyl-tRNA <=> L-Glutamyl-tRNA(Gln). Glutaminyl-tRNA + L-Glutamate + Orthophosphate + ADP <=> L-Glutamyl-tRNA(Gln) + L-Glutamine + ATP + H2O (R03905, EC 6.3.5.7). Catalysed by aspartyl-tRNA(Asn)/glutamyl-tRNA(Gln) amidotransferase subunit B: gatB (NBRC116181_26790).
- Acyl-[acyl-carrier protein] + Malonyl-[acyl-carrier protein] <=> 3-Oxoacyl-[acyl-carrier protein] + CO2 + Acyl-carrier protein (R02768, EC 2.3.1.41). Catalysed by 3-oxoacyl-[acyl-carrier-protein] synthase I: fabB.

## Other genes on the map
- atpA (NBRC116181_35910): F-type H+/Na+-transporting ATPase subunit alpha [K02111; EC 7.1.2.2, 7.2.2.1]
- atpD (NBRC116181_35890): F-type H+/Na+-transporting ATPase subunit beta [K02112; EC 7.1.2.2, 7.2.2.1]

The pathway described above: Metabolic pathways - Aurantivibrio infirmus 4NH20-0068
KEGG pathway aif01100
Class: Pathway map
